Base excision repair - Chryseobacterium sp. 6424
KEGG pathway chrz03410
Organism: Chryseobacterium sp. 6424 (Prokaryotes > Bacteria > Bacteroidota > Chryseobacterium)
The steps and any description are KEGG's general ones. This genome's genes are matched to them by orthology.
Class: Genetic Information Processing > Replication and repair

[Genes]
- nth (CO230_00350): endonuclease III [K10773; EC 3.2.2.-, 4.2.99.18]
- CO230_02505: uracil-DNA glycosylase [K03648; EC 3.2.2.27]
- mutY (CO230_03120): A/G-specific adenine glycosylase [K03575; EC 3.2.2.31]
- CO230_05865: 3-methyladenine DNA glycosylase [K03652; EC 3.2.2.21]
- CO230_09355: hypothetical protein [K05522; EC 3.2.2.-, 4.2.99.18]
- CO230_06845: endonuclease [K05522; EC 3.2.2.-, 4.2.99.18]
- xth (CO230_02360): exodeoxyribonuclease III [K01142; EC 3.1.11.2]
- xth (CO230_06470): exodeoxyribonuclease III [K01142; EC 3.1.11.2]
- recJ (CO230_01750): single-stranded-DNA-specific exonuclease RecJ [K07462; EC 3.1.-.-]
- CO230_05285: DNA ligase (NAD(+)) LigA [K01972; EC 6.5.1.2]
